# Cardiolipin Biosynthesis CL(16:0/16:1(9Z)/18:0/22:0) (SMP0098336, PW099359)

Organism: Drosophila melanogaster
Category: Metabolite Pathway / Metabolic

## Summary
Cardiolipin (CL) is an important component of the inner mitochondrial membrane where it constitutes about 20% of the total lipid composition. It is essential for the optimal function of numerous enzymes that are involved in mitochondrial energy metabolism (Wikipedia). Cardiolipin biosynthesis occurs mainly in the mitochondria, but there also exists an alternative synthesis route for CDP-diacylglycerol that takes place in the endoplasmic reticulum. This second route may supplement this pathway. All membrane-localized enzymes are coloured dark green in the image. First, dihydroxyacetone phosphate (or glycerone phosphate) from glycolysis is used by the cytosolic enzyme glycerol-3-phosphate dehydrogenase [NAD(+)] to synthesize sn-glycerol 3-phosphate. Second, the mitochondrial outer membrane enzyme glycerol-3-phosphate acyltransferase esterifies an acyl-group to the sn-1 position of sn-glycerol 3-phosphate to form 1-acyl-sn-glycerol 3-phosphate (lysophosphatidic acid or LPA). Third, the enzyme 1-acyl-sn-glycerol-3-phosphate acyltransferase converts LPA into phosphatidic acid (PA or 1,2-diacyl-sn-glycerol 3-phosphate) by esterifying an acyl-group to the sn-2 position of the glycerol backbone. PA is then transferred to the inner mitochondrial membrane to continue cardiolipin synthesis. Fourth, magnesium-dependent phosphatidate cytidylyltransferase catalyzes the conversion of PA into CDP-diacylglycerol. Fifth, CDP-diacylglycerol--glycerol-3-phosphate 3-phosphatidyltransferase synthesizes phosphatidylglycerophosphate (PGP). Sixth, phosphatidylglycerophosphatase and protein-tyrosine phosphatase dephosphorylates PGP to form phosphatidylglycerol (PG). Last, cardiolipin synthase catalyzes the synthesis of cardiolipin by transferring a phosphatidyl group from a second CDP-diacylglycerol to PG. It requires a divalent metal cation cofactor.

## Proteins
Phosphatidate cytidylyltransferase (CdsA-RA, B6IDT4); BcDNA.GH07066 (mino, Q9Y137); 1-acyl-sn-glycerol-3-phosphate acyltransferase (Agpat1, Q9VYJ4); Glycerol-3-phosphate dehydrogenase [NAD(+)], cytoplasmic (Gpdh, Q9VML0); CDP-diacylglycerol--glycerol-3-phosphate 3-phosphatidyltransferase (PL D, Q9VE36); Phosphatidylglycerophosphatase and protein-tyrosine phosphatase 1 (PTPMT1, Q9VCI6); Probable cardiolipin synthase (CMP-forming) (CLS, Q9VBN4)

## Metabolites
CDP-DG(16:0/16:1(9Z)); CDP-DG(18:0/22:0); CL(16:0/16:1(9Z)/18:0/22:0); Coenzyme A; Cytidine monophosphate; Cytidine triphosphate; Dihydroxyacetone phosphate; Glycerol 3-phosphate; Hydrogen Ion; LPA(16:0/0:0); NAD; NADH; PA(16:0/16:1(9Z)); PG(16:0/16:1(9Z)); PGP(16:0/16:1(9Z)); Palmitoleyl-CoA; Palmityl-CoA; Phosphate; Pyrophosphate; Water

## Reactions
1. NADH + Dihydroxyacetone phosphate + Hydrogen Ion => NAD + Glycerol 3-phosphate; catalysed by Glycerol-3-phosphate dehydrogenase [NAD(+)], cytoplasmic (Gpdh)
2. Palmityl-CoA + Glycerol 3-phosphate => Coenzyme A + LPA(16:0/0:0); catalysed by BcDNA.GH07066 (mino)
3. LPA(16:0/0:0) + Palmitoleyl-CoA => Coenzyme A + PA(16:0/16:1(9Z)); catalysed by 1-acyl-sn-glycerol-3-phosphate acyltransferase (Agpat1)
4. Transport: PA(16:0/16:1(9Z)) [Mitochondrial Outer Membrane] => PA(16:0/16:1(9Z)) [Mitochondrial Inner Membrane]
5. Cytidine triphosphate + PA(16:0/16:1(9Z)) => CDP-DG(16:0/16:1(9Z)) + Pyrophosphate; catalysed by Phosphatidate cytidylyltransferase (CdsA-RA); EC 2.7.7.41
6. CDP-DG(16:0/16:1(9Z)) + Glycerol 3-phosphate => PGP(16:0/16:1(9Z)) + Cytidine monophosphate; catalysed by CDP-diacylglycerol--glycerol-3-phosphate 3-phosphatidyltransferase (PL D); EC 2.7.8.5
7. PGP(16:0/16:1(9Z)) + Water => PG(16:0/16:1(9Z)) + Phosphate; catalysed by Phosphatidylglycerophosphatase and protein-tyrosine phosphatase 1 (PTPMT1)
8. PG(16:0/16:1(9Z)) + CDP-DG(18:0/22:0) => Cytidine monophosphate + CL(16:0/16:1(9Z)/18:0/22:0); catalysed by Probable cardiolipin synthase (CMP-forming) (CLS)

## Linked pathways
Glycolysis via Dihydroxyacetone phosphate

## References
PMID 21676256, PMID 22409430, PMID 21985965, PMID 10731132, PMID 12537568, PMID 12537572